iTO_bh (bheavner/yeast_models): Reactions with no subsystem (part 5 of 5)
Organism: Saccharomyces cerevisiae S288C
1270 reactions and 950 genes.

- trans-2-C18-CoA -> 3-hydroxy-C18-CoA. Acyl-coenzyme A oxidase, encoded by POX1 [YGL205W].
- NAD(+) + 3-hydroxy-C18-CoA -> 3-keto-C18-CoA + NADH. D-3-hydroxyacyl-CoA dehydrogenase, encoded by FOX2 [YKR009C].
- CoA + 3-keto-C18-CoA -> acetyl-CoA + palmitoyl-CoA. 3-ketoacyl-CoA thiolase, peroxisomal, encoded by POT1 [YIL160C].
- ADP + palmitoyl-CoA + H(+) + phosphate -> palmitoyl-CoA + ATP. fatty acyl-CoA peroxisomal transport via ABC system, encoded by PXA2 [YKL188C] and PXA1 [YPL147W].
- trans-2-4-diene-CoA -> trans-3-C14-CoA. Peroxisomal 2,4-dienoyl-CoA reductase SPS19, encoded by SPS19 [YNL202W].
- trans-3-C14-CoA -> trans-2-C14-CoA. Delta(3,5)-Delta(2,4)-dienoyl-CoA isomerase, encoded by ECI1 [YLR284C] or DCI1 [YOR180C].
- 3-hydroxy-2-methylpropanoyl-CoA -> CoA + 3-hydroxy-2-methylpropanoate. 3-hydroxy-2-methylpropanoyl-CoA hydro-lyase, encoded by EHD3 [YDR036C].
- ATP + ethanolamine -> ADP + ethanolamine phosphate. Ethanolamine kinase, encoded by EKI1 [YDR147W].
- (R)-mevalonate + ATP -> (R)-5-phosphomevalonate + ADP. Mevalonate kinase, encoded by ERG12 [YMR208W].
- (R)-mevalonate + GTP -> (R)-5-phosphomevalonate + GDP. Mevalonate kinase, encoded by ERG12 [YMR208W].
- 1-phosphatidyl-1D-myo-inositol 3,5-bisphosphates + ADP -> 1-phosphatidyl-1D-myo-inositol 3-phosphates + ATP. 1-phosphatidylinositol-3-phosphate 5-kinase FAB1, encoded by FAB1 [YFR019W].
- NADPH + R-3-hydroxylhe 3-Keto-C22-CoA -> 3-hydroxy-C22-CoA + NADP(+). 3-hydroxyacyl-[acyl-carrier-protein] dehydrase, encoded by FAS1 [YKL182W].
- ATP + CoA + palmitic acid -> AMP + diphosphate + palmitoyl-CoA. Very long-chain fatty acyl-CoA synthetase, encoded by FAT1 [YBR041W].
- ATP + CoA + stearic acid -> AMP + diphosphate + octadecanoyl-CoA. Very long-chain fatty acyl-CoA synthetase, encoded by FAT1 [YBR041W].
- ATP + CoA + hexadecanoyl-9-ene acid -> AMP + diphosphate + hexadecanoyl-9-ene-CoA. Very long-chain fatty acyl-CoA synthetase, encoded by FAT1 [YBR041W].
- ADP + hexadecanoyl-9-ene-CoA + H(+) + phosphate -> hexadecanoyl-9-ene-CoA + ATP. fatty acyl-CoA peroxisomal transport via ABC system, encoded by PXA2 [YKL188C] and PXA1 [YPL147W].
- ATP + CoA + oleic acid -> AMP + diphosphate + octadecanoyl-9-ene-CoA. Very long-chain fatty acyl-CoA synthetase, encoded by FAT1 [YBR041W].
- ATP + CoA + tetradecanoyl-9-ene acid -> AMP + diphosphate + tetradecanoyl-9-ene-CoA. Very long-chain fatty acyl-CoA synthetase, encoded by FAT1 [YBR041W].
- ATP + CoA + C24 acid -> AMP + diphosphate + C24-CoA. Very long-chain fatty acyl-CoA synthetase, encoded by FAT1 [YBR041W].
- C24-CoA (m1309) -> C24-CoA (m351). fatty acid intracellular transport, no gene assigned.
- ATP + CoA + C26 acid -> AMP + diphosphate + C26-CoA. Very long-chain fatty acyl-CoA synthetase, encoded by FAT1 [YBR041W].
- H(+) + cytosine -> cytosine. Purine-cytosine permease FCY2, encoded by FCY2 [YER056C] or FCY21 [YER060W] or FCY22 [YER060W-A] or TPN1 [YGL186C].
- cytosine -> NH3 + uracil. Cytosine deaminase, encoded by FCY1 [YPR062W].
- H(+) + adenine -> adenine. Purine-cytosine permease FCY2, encoded by FCY2 [YER056C] or FCY21 [YER060W] or FCY22 [YER060W-A] or TPN1 [YGL186C].
- GTP -> 7,8-dihydroneopterin 3'-triphosphate + formate. GTP cyclohydrolase 1, encoded by FOL2 [YGR267C].
- 7,8-dihydroneopterin 3'-triphosphate -> 7,8-dihydroneopterin + 3 phosphate. Alkaline phosphatase, encoded by PHO8 [YDR481C].
- 7,8-dihydroneopterin -> 2-amino-6-(hydroxymethyl)-7,8-dihydropteridin-4-ol + glycolaldehyde. Dihydroneopterin aldolase, encoded by FOL1 [YNL256W].
- 2-amino-6-(hydroxymethyl)-7,8-dihydropteridin-4-ol + ATP -> (2-amino-4-hydroxy-7,8-dihydropteridin-6-yl)methyl trihydrogen diphosphate + AMP. 2-amino-4-hydroxy-6-hydroxymethyldihydropteridine pyrophosphokinase, encoded by FOL1 [YNL256W].
- glycolaldehyde (m991) <-> glycolaldehyde (m685). Transport of glyceraldehyde, extracellular, no gene assigned.
- 7,8-dihydroneopterin 3'-triphosphate -> 7,8-dihydroneopterin 3'-phosphate + diphosphate. Dihydroneopterin triphosphate pyrophosphorylase, no gene assigned.
- 7,8-dihydroneopterin 3'-phosphate -> 7,8-dihydroneopterin + phosphate. ATPase GET3, encoded by GET3 [YDL100C].
- trans-2-dodecaenoyl-CoA -> 3-hydroxylauroyl-CoA. Acyl-coenzyme A oxidase, encoded by POX1 [YGL205W].
- NAD(+) + 3-hydroxylauroyl-CoA -> NADH + 3-keto-dodecanoyl-CoA. D-3-hydroxyacyl-CoA dehydrogenase, encoded by FOX2 [YKR009C].
- CoA + 3-keto-dodecanoyl-CoA -> acetyl-CoA + decanoyl-CoA. 3-ketoacyl-CoA thiolase, peroxisomal, encoded by POT1 [YIL160C].
- trans-2-decaenoyl-CoA -> 3-hydroxydecanoyl-CoA. Acyl-coenzyme A oxidase, encoded by POX1 [YGL205W].
- NAD(+) + 3-hydroxydecanoyl-CoA -> NADH + 3-keto-decanoyl-CoA. D-3-hydroxyacyl-CoA dehydrogenase, encoded by FOX2 [YKR009C].
- CoA + 3-keto-decanoyl-CoA -> acetyl-CoA + octanoyl-CoA. 3-ketoacyl-CoA thiolase, peroxisomal, encoded by POT1 [YIL160C].
- trans-delta2-octaenoyl-CoA -> 3-hydroxyoctanoyl-CoA. Acyl-coenzyme A oxidase, encoded by POX1 [YGL205W].
- NAD(+) + 3-hydroxyoctanoyl-CoA -> NADH + 3-keto-octanoyl-CoA. D-3-hydroxyacyl-CoA dehydrogenase, encoded by FOX2 [YKR009C].
- CoA + 3-keto-octanoyl-CoA -> acetyl-CoA + hexanoyl-CoA. 3-ketoacyl-CoA thiolase, peroxisomal, encoded by POT1 [YIL160C].
- trans-delta2-hexaenoyl-CoA -> 3-hydroxyhexanoyl-CoA. Acyl-coenzyme A oxidase, encoded by POX1 [YGL205W].
- NAD(+) + 3-hydroxyhexanoyl-CoA -> NADH + 3-oxohexanoyl-CoA. D-3-hydroxyacyl-CoA dehydrogenase, encoded by FOX2 [YKR009C].
- CoA + 3-oxohexanoyl-CoA -> acetyl-CoA + butyryl-CoA. 3-ketoacyl-CoA thiolase, peroxisomal, encoded by POT1 [YIL160C].
- trans-delta2-butaenoyl-CoA -> 3-hydroxybutanoyl-CoA. Acyl-coenzyme A oxidase, encoded by POX1 [YGL205W].
- NAD(+) + 3-hydroxybutanoyl-CoA -> NADH + 3-keto-butanoyl-CoA. D-3-hydroxyacyl-CoA dehydrogenase, encoded by FOX2 [YKR009C].
- CoA + 3-keto-butanoyl-CoA -> 2 acetyl-CoA. 3-ketoacyl-CoA thiolase, peroxisomal, encoded by POT1 [YIL160C].
- 6-O-(alpha-D-Galactopyranosyl)-D-glucopyranose -> D-galactose + alpha-D-glucose. Probable alpha-glucosidase FSP2, encoded by IMA4 [YJL221C].
- H(+) + uridine -> uridine. Uridine permease, encoded by FUI1 [YBL042C].
- H(+) + uracil -> uracil. Uracil permease, encoded by FUR4 [YBR021W].
- D-galactose (m912) -> D-galactose (m380). Galactose transporter, encoded by STL1 [YDR536W] or HXT10 [YFL011W] or HXT9 [YJL219W] or GAL2 [YLR081W] or HXT14 [YNL318C] or HXT11 [YOL156W].
- GTP + GDP -> GDP + GTP + H(+). GTP/GDP translocase, mitochondrial (electroneutral), encoded by GGC1 [YDL198C].
- glycerophosphatidyl-D-myo-inositol (m988) <-> glycerophosphatidyl-D-myo-inositol (m680). Glycerophosphoinositol plasma membrane permease, encoded by GIT1 [YCR098C].
- ATP + beta-D-glucose -> ADP + beta-D-glucose 6-phosphate. Glucokinase GLK1, encoded by GLK1 [YCL040W].
- (R)-S-lactoylglutathione -> (R)-lactate + glutathione. Hydroxyacylglutathione hydrolase, mitochondrial, encoded by GLO4 [YOR040W].
- H(+) + glycerol -> glycerol. glycerol transport via symport, encoded by GUP1 [YGL084C] or GUP2 [YPL189W].
- oxygen + protoporphyrinogen -> protoporphyrin. Protoporphyrinogen oxidase, encoded by HEM14 [YER014W].
- protoporphyrin -> heme. Ferrochelatase, mitochondrial, encoded by HEM15 [YOR176W].
- H(+) + choline -> choline. Choline transport protein, encoded by HNM1 [YGL077C].
- ATP + beta-D-glucose -> ADP + alpha-D-glucose 6-phosphate. Hexokinase-1, encoded by HXK1 [YFR053C] or HXK2 [YGL253W].
- alpha-D-mannose (m961) -> alpha-D-mannose (m588). Low-affinity glucose transporter HXT1, encoded by HXT15 [YDL245C] or HXT7 [YDR342C] or HXT6 [YDR343C] or HXT3 [YDR345C] or HXT13 [YEL069C] or HXT10 [YFL011W] or HXT4 [YHR092C] or HXT1 [YHR094C] or HXT5 [YHR096C] or HXT8 [YJL214W] or HXT9 [YJL219W] or HXT16 [YJR158W] or HXT2 [YMR011W] or HXT17 [YNR072W] or HXT11 [YOL156W].
- L-threonine -> 2-oxobutanoate + NH3. Threonine dehydratase, mitochondrial, encoded by ILV1 [YER086W].
- (R)-2,3-dihydroxy-3-methylbutanoate -> 3-methyl-2-oxobutanoate. Dihydroxy-acid dehydratase, mitochondrial, encoded by ILV3 [YJR016C].
- 3-methyl-2-oxobutanoate (m267) <-> 3-methyl-2-oxobutanoate (m1071). Transport of 3-methyl-2-oxobutanoate, mitochondrial, no gene assigned.
- 2-dehydropantoate + NADPH -> (R)-pantoate + NADP(+). Ketol-acid reductoisomerase, mitochondrial, encoded by ILV5 [YLR355C].
- 1-phosphatidyl-1D-myo-inositol 3,5-bisphosphates -> 1-phosphatidyl-1D-myo-inositol 3-phosphates + phosphate. Inositol-1,4,5-trisphosphate 5-phosphatase 3, encoded by SAC1 [YKL212W] or INP52 [YNL106C] or FIG4 [YNL325C] or INP53 [YOR109W].
- diphosphate -> 2 phosphate. Inorganic pyrophosphatase, encoded by IPP1 [YBR011C].
- H(+) + myo-inositol -> myo-inositol. Myo-inositol transporter 1, encoded by ITR1 [YDR497C] or ITR2 [YOL103W].
- 2-isopropylmaleate <-> 2-isopropylmalate. 3-isopropylmalate dehydratase, encoded by LEU1 [YGL009C].
- 3-isopropylmalate <-> 2-isopropylmalate. 3-isopropylmalate dehydratase, encoded by LEU1 [YGL009C].
- diacylglycerol pyrophosphate -> phosphate + phosphatidate. Lipid phosphate phosphatase 1, encoded by LPP1 [YDR503C].
- ATP + CoA + itaconate <-> ADP + itaconyl-CoA + phosphate. Succinyl-CoA ligase [ADP-forming] subunit alpha, mitochondrial, encoded by LSC1 [YOR142W].
- H(+) + maltose -> maltose. General alpha-glucoside permease, encoded by MPH2 [YDL247W] or MAL11 [YGR289C] or MPH3 [YJR160C].
- maltose -> 2 alpha-D-glucose. Probable alpha-glucosidase FSP2, encoded by MAL32 [YBR299W] or IMA1 [YGR287C] or MAL12 [YGR292W] or IMA3 [YIL172C] or IMA5 [YJL216C] or IMA4 [YJL221C].
- maltose -> 2 D-Glucose. alpha-glucosidase, encoded by IMA2 [YOL157C].
- NH3 (m943) <-> NH3 (m519). Ammonium transporter MEP1, encoded by ATO3 [YDR384C] or MEP1 [YGR121C] or MEP2 [YNL142W] or MEP3 [YPR138C].
- phosphate <-> H(+) + phosphate. Mitochondrial phosphate carrier protein, encoded by MIR1 [YJR077C].
- H(+) + S-methyl-L-methionine -> S-methyl-L-methionine. S-methylmethionine permease 1, encoded by MMP1 [YLL061W].
- ATP + L-lysine + tRNA(Lys) -> AMP + L-lysyl-tRNA(Lys) + diphosphate. Lysyl-tRNA synthetase, mitochondrial, encoded by MSK1 [YNL073W] and YPR1 [YDR368W].
- ATP + L-threonine + tRNA(Thr) -> diphosphate + AMP + L-threonyl-tRNA(Thr). Threonyl-tRNA synthetase, mitochondrial, encoded by MST1 [YKL194C].
- ATP + L-tryptophan + tRNA(Trp) -> AMP + L-tryptophanyl-tRNA(Trp) + diphosphate. Tryptophanyl-tRNA synthetase, mitochondrial, encoded by MSW1 [YDR268W].
- NADH + ubiquinone-9 -> NAD(+) + ubiquinol. External NADH-ubiquinone oxidoreductase 1, mitochondrial, encoded by NDE2 [YDL085W] or NDE1 [YMR145C].
- NADH + ubiquinone-9 -> NAD(+) + ubiquinol. NADH-ubiquinone oxidoreductase, mitochondrial, no gene assigned.
- sodium <-> sodium + H(+). Na(+)/H(+) antiporter, encoded by NHA1 [YLR138W].
- indole-3-acetonitrile -> NH3 + indoleacetate. Probable hydrolase NIT2, encoded by NIT1 [YIL164C] or NIT2 [YJL126W] or NIT3 [YLR351C].
- alpha-aminopropiononitrile -> L-alanine + NH3. Probable hydrolase NIT2, encoded by NIT1 [YIL164C] or NIT2 [YJL126W] or NIT3 [YLR351C].
- gamma-amino-gamma-cyanobutanoate -> L-glutamate + NH3. Probable hydrolase NIT2, encoded by NIT1 [YIL164C] or NIT2 [YJL126W] or NIT3 [YLR351C].
- 3',5'-cyclic dAMP -> dAMP. 3',5'-cyclic-nucleotide phosphodiesterase 2, encoded by PDE2 [YOR360C].
- dAMP -> deoxyadenosine + phosphate. 5'-nucleotidase, no gene assigned.
- deoxyadenosine -> NH3 + deoxyinosine. Adenosine deaminase, encoded by AAH1 [YNL141W].
- 3',5'-cyclic IMP -> IMP. 3',5'-cyclic-nucleotide phosphodiesterase 2, encoded by PDE2 [YOR360C].
- 3',5'-cyclic GMP -> GMP. 3',5'-cyclic-nucleotide phosphodiesterase 2, encoded by PDE2 [YOR360C].
- 3',5'-cyclic CMP -> CMP. 3',5'-cyclic-nucleotide phosphodiesterase 2, encoded by PDE2 [YOR360C].
- ATP + D-tagatofuranose 6-phosphate -> ADP + D-tagatofuranose 1,6-bisphosphate. Phosphofructokinase 1, encoded by PFK1 [YGR240C].
- NADH + 2 ferricytochrome b5 -> NAD(+) + 2 ferrocytochrome b5. cytochrome b5, encoded by PGA3 [YML125C].
- H(+) + phosphate <-> phosphate. Inorganic phosphate transporter, encoded by PHO90 [YJL198W] or PHO84 [YML123C] or PHO91 [YNR013C].
- ATP -> ADP + phosphate + H(+). Plasma membrane ATPase 1, encoded by PMP1 [YCR024C-A] or PMP2 [YEL017C-A] or PMA1 [YGL008C] or PMA2 [YPL036W].
- free fatty acids diene even-CoA + oxygen -> hydrogen peroxide + trans-3-5-diene-CoA. Acyl-coenzyme A oxidase, encoded by POX1 [YGL205W].
- octanoyl-CoA + oxygen -> hydrogen peroxide + trans-delta2-octaenoyl-CoA. Acyl-coenzyme A oxidase, encoded by POX1 [YGL205W].
- hexanoyl-CoA + oxygen -> hydrogen peroxide + trans-delta2-hexaenoyl-CoA. Acyl-coenzyme A oxidase, encoded by POX1 [YGL205W].
- butyryl-CoA + oxygen -> hydrogen peroxide + trans-delta2-butaenoyl-CoA. Acyl-coenzyme A oxidase, encoded by POX1 [YGL205W].
- L-1-pyrroline-3-hydroxy-5-carboxylate + NADPH -> NADP(+) + trans-4-hydroxy-L-proline. Pyrroline-5-carboxylate reductase, encoded by PRO3 [YER023W].
- L-1-pyrroline-3-hydroxy-5-carboxylate + NADH -> NAD(+) + trans-4-hydroxy-L-proline. Pyrroline-5-carboxylate reductase, encoded by PRO3 [YER023W].
- H(+) + dipeptide -> dipeptide. Peptide transporter PTR2, encoded by PTR2 [YKR093W].
- H(+) + oligopeptide -> oligopeptide. Peptide transporter PTR2, encoded by PTR2 [YKR093W].
- H(+) + peptide -> peptide. Peptide transporter PTR2, encoded by PTR2 [YKR093W].
- H(+) + gamma-aminobutyrate -> gamma-aminobutyrate. Proline-specific permease, encoded by UGA4 [YDL210W] or PUT4 [YOR348C].
- Diphosphoinositol tetrakisphosphate -> 1D-myo-Inositol 1,3,4,5,6-pentakisphosphate + phosphate. diphosphoinositol-1,3,4,6-tetrakisphosphate diphosphohydrolase, encoded by DDP1 [YOR163W] or VIP1 [YLR410W].
- 2-Methylcitrate -> methylisocitrate. aconitase, mitochondrial, encoded by PDH1 [YPR002W].
- FMN -> phosphate + riboflavin. acid phosphatase, extracellular (secreted), encoded by PHO5 [YBR093C].
- H(+) + riboflavin -> riboflavin. Transport of riboflavin, extracellular, no gene assigned.
- ATP + riboflavin -> ADP + FMN. Riboflavin kinase, encoded by FMN1 [YDR236C].
- ATP + FMN -> FAD + diphosphate. FAD synthetase, encoded by FAD1 [YDL045C].
- FMN -> phosphate + riboflavin. Acid phosphatase PHO11, encoded by PHO11 [YAR071W] or PHO12 [YHR215W].
- riboflavin (m797) <-> riboflavin (m1233). Transport of riboflavin, mitochondrial, no gene assigned.
- ATP + riboflavin -> ADP + FMN. Riboflavin kinase, encoded by FMN1 [YDR236C].
- FAD (m407) + FMN (m1099) -> FMN (m408) + FAD (m1098). Mitochondrial FAD carrier protein FLX1, encoded by FLX1 [YIL134W].
- ATP + FMN -> FAD + diphosphate. FAD synthetase, no gene assigned.
- CoA -> Adenosine 3',5'-bisphosphate + 2 H(+) + pantetheine 4'-phosphate. acyl carrier protein synthase, mitochondrial, encoded by PPT2 [YPL148C].
- NADPH + dihydrosirohydrochlorin -> NADP(+) + sirohydrochlorin. sirohydrochlorin dehydrogenase, encoded by MET8 [YBR213W].
- 5-Formyltetrahydrofolate -> 5,10-methenyltetrahydrofolate. tetrahydrofolate aminomethyltransferase, mitochondrial, encoded by GCV3 [YAL044C] and PDB1 [YBR221C] and GCV1 [YDR019C] and PDA1 [YER178W] and GCV2 [YMR189W].
- Hydrogen peroxide + Reduced thioredoxin -> Oxidized thioredoxin. hydrogen peroxide reductase (thioredoxin), mitochondrial, encoded by PRX1 [YBL064C] and TRX3 [YCR083W].
- Thiamine diphosphate -> 2 phosphate + thiamin. thiamin diphosphatase, extracellular, encoded by PHO3 [YBR092C].
- H(+) + thiamin -> thiamin. Thiamine transporter, encoded by THI7 [YLR237W] or NRT1 [YOR071C] or THI72 [YOR192C].
- Thiamin monophosphate -> phosphate + thiamin. thiamin phosphatase, extracellular, encoded by PHO3 [YBR092C].
- 1,3-beta-D-Glucan -> D-Glucose. Exo-1,3-beta-glucan glucohydrase, encoded by DSE4 [YNR067C].
- (S)-3-Methyl-2-oxopentanoate <-> 2-methylbutyraldehyde + CO2. 3-Methyl-2-oxopentanoate decarboxylase, encoded by ARO10 [YDR380W].
- 2-methylbutyraldehyde + NADPH -> 2-methyl-1-butanol + NADP(+). aldehyde dehydrogenase (2-methylbutanol, NADP), encoded by ADH6 [YMR318C] or ADH7 [YCR105W] or YPR1 [YDR368W].
- Indolepyruvate <-> CO2 + Indole-3-acetaldehyde. Indole-3-pyruvate decarboxylase, encoded by ARO10 [YDR380W].
- phosphate (m1013) -> phosphate (m768). phosphate transport via symport, encoded by PHO87 [YCR037C] or PHO89 [YBR296C] or PHO90 [YJL198W] or PHO84 [YML123C] or PHO91 [YNR013C].
- ATP (m340) + AMP (m1266) -> AMP (m339) + ATP (m1267). AMP/ATP transporter, peroxisomal, encoded by ANT1 [YPR128C].
- ATP -> AMP + 2 phosphate. ATP diphosphohydrolase, encoded by YND1 [YER005W].
- ATP (m340) + ADP (m1265) -> ADP (m335) + ATP (m1267). ADP/ATP transporter, peroxisomal, encoded by ANT1 [YPR128C].
- CO2 (m1339) -> CO2 (m359). CO2 peroxisomal transport, no gene assigned.
- CoA -> Adenosine 3',5'-bisphosphate + Pantetheine 4'-phosphate. CoA hydrolase (peroxisomal), encoded by PCD1 [YLR151C].
- CoA (m612) <-> CoA (m1175). CoA transporter (mitochondrial), encoded by LEU5 [YHR002W].
- cytidine (m968) <-> cytidine (m614). cytidine transport in via proton symport, encoded by FUN26 [YAL022C].
- cytidine -> NH3 + uridine. Cytidine deaminase, encoded by CDD1 [YLR245C].
- GTP + cytidine -> CMP + GDP. Uridine kinase, encoded by URK1 [YNR012W].
- 2',3'-Cyclic AMP <-> Adenosine 2'-phosphate. ADP-ribose 2,3-cyclic phosphodiesterase, encoded by CPD1 [YGR247W].
- 2,5-diamino-6-ribitylamino-4(3H)-pyrimidinone 5'-phosphate -> 5-amino-6-(5'-phosphoribitylamino)uracil + NH3. 2,5-diamino-6-ribitylamino-4(3H)-pyrimidinone 5'-phosphate deaminase, encoded by RIB2 [YOL066C].
- 5-amino-6-(5'-phosphoribitylamino)uracil -> 4-(1-D-ribitylamino)-5-amino-2,6-dihydroxypyrimidine + phosphate. Pyrimidine phosphatase, no gene assigned.
- Pectin <-> D-Galacturonate. Endopolygalacturonase (extracellular), encoded by PGU1 [YJR153W].
- UDP + ergosterol 3-beta-D-glucoside -> UDPglucose + ergosterol. UDP-glucose:ergosterol glucosyltransferase, encoded by ATG26 [YLR189C].
- UDPglucose -> 1,6-beta-D-Glucan + UDP. 1,6-beta-glucan synthase, encoded by SKN1 [YGR143W] or KRE6 [YPR159W].
- palmitic acid (m1298) -> palmitic acid (m762). fatty acid peroxisomal transport, no gene assigned.
- hexadecanoyl-9-ene acid (m1302) -> hexadecanoyl-9-ene acid (m691). fatty acid peroxisomal transport, no gene assigned.
- ATP + CoA + hexadecanoyl-9-ene acid -> AMP + diphosphate + hexadecanoyl-9-ene-CoA. Long-chain-fatty-acid--CoA ligase 4, encoded by FAA4 [YMR246W].
- ADP + stearic acid + H(+) + phosphate -> stearic acid + ATP. fatty acyl-CoA transport via ABC system, encoded by PXA2 [YKL188C] and PXA1 [YPL147W].
- C24 acid (m1308) -> C24 acid (m350). fatty acid peroxisomal transport, encoded by FAT1 [YBR041W].
- C26 acid (m1310) -> C26 acid (m352). fatty acid peroxisomal transport, encoded by FAT1 [YBR041W].
- Fe2+ (m919) -> Fe2+ (m410). iron (II) transport, encoded by FET4 [YMR319C].
- 5-Formyltetrahydrofolate + ATP -> 5,10-methenyltetrahydrofolate + ADP + phosphate. 5-formethyltetrahydrofolate cyclo-ligase, encoded by FAU1 [YER183C].
- Reduced glutathione (m946) -> Reduced glutathione (m543). glutathione transport, encoded by OPT1 [YJL212C].
- 2-Deoxy-D-glucose 6-phosphate -> 2-Deoxy-D-glucose + phosphate. 2-deoxyglucose-6-phosphatase, encoded by DOG2 [YHR043C] or DOG1 [YHR044C].
- GTP -> GMP + 2 phosphate. GTP diphosphohydrolase, encoded by YND1 [YER005W].
- Heme O + NADH + O2 -> Heme A + NAD(+). Heme O monooxygenase, mitochondrial, encoded by ARH1 [YDR376W] and COX15 [YER141W] and YAH1 [YPL252C].
- NADPH + methylglyoxal -> L-Lactaldehyde + NADP(+). L-Lactaldehyde:NADP+ 1-oxidoreductase, encoded by GRE2 [YOL151W].
- 5-Methylthioadenosine + phosphate -> 5-methylthio-5-deoxy-D-ribose 1-phosphate + adenine. 5'-methylthioadenosine phosphorylase, encoded by MEU1 [YLR017W].
- 5-methylthio-5-deoxy-D-ribose 1-phosphate -> 5-methylthio-5-deoxy-D-ribulose 1-phosphate. 5'-methylthioribose-1-phosphate isomerase, encoded by MRI1 [YPR118W].
- 5-methylthio-5-deoxy-D-ribulose 1-phosphate -> 5-methylthio-2,3-dioxopentyl phosphate. 5'-methylthioribulose-1-phosphate dehydratase, encoded by MDE1 [YJR024C].
- 5-methylthio-2,3-dioxopentyl phosphate -> phosphate + 1,2-dihydroxy-3-keto-5-methylthiopentene. 2,3-dioxomethiopentane-1-phosphate enolase/phosphatase, encoded by UTR4 [YEL038W].
- O2 + 1,2-dihydroxy-3-keto-5-methylthiopentene -> formate + 2-oxo-4-methylthiobutanoate. acireductone dioxygenase, encoded by ADI1 [YMR009W].
- NAD(+) -> AMP + nicotinamide mononucleotide. NAD diphosphatase, peroxisomal, encoded by NPY1 [YGL067W].
- ADP -> AMP + phosphate. nucleoside-diphosphatase (ADP), encoded by YND1 [YER005W].
- GDP -> GMP + phosphate. nucleoside-diphosphatase (GDP), encoded by YND1 [YER005W] and GDA1 [YEL042W].
- UDP -> UMP + phosphate. nucleoside-diphosphatase (UDP), encoded by YND1 [YER005W].
- NH3 (m519) <-> NH3 (m943). ammonia transport (efflux, cytosol to extracellular), no gene assigned.
- CMP -> cytidine + phosphate. 5'-nucleotidase (CMP), encoded by SDT1 [YGL224C].
- ATP + deoxyribose -> 2-deoxy-D-ribose 5-phosphate + ADP. Probable ribokinase, encoded by RBK1 [YCR036W].
- GTP -> 2,5-diamino-6-hydroxy-4-(5'-phosphoribosylamino)-pyrimidine + diphosphate + formate. GTP cyclohydrolase-2, encoded by RIB1 [YBL033C].
- 2,5-diamino-6-hydroxy-4-(5'-phosphoribosylamino)-pyrimidine -> 5-amino-6-(5-phosphoribosylamino)uracil + NH3. 5-amino-6-(5-phosphoribosylamino)uracil reductase, encoded by RIB7 [YBR153W].
- 5-amino-6-(5-phosphoribosylamino)uracil + NADPH -> 5-amino-6-(5'-phosphoribitylamino)uracil + NADP(+). 5-amino-6-(5-phosphoribosylamino)uracil reductase, encoded by RIB7 [YBR153W].
- H(+) + S-adenosyl-L-methionine -> S-adenosyl-L-methionine. S-adenosylmethionine permease SAM3, encoded by SAM3 [YPL274W].
- FADH2 + ubiquinone-9 <-> FAD + ubiquinol. Succinate dehydrogenase [ubiquinone] cytochrome b subunit, mitochondrial, encoded by SDH3 [YKL141W] and SDH1 [YKL148C] and SDH2 [YLL041C] and SDH4 [YDR178W].
- trans-2-C161-CoA -> trans-3-C16-CoA. Peroxisomal 2,4-dienoyl-CoA reductase SPS19, encoded by SPS19 [YNL202W].
- trans-2-C181-CoA -> trans-3-C18-CoA. Peroxisomal 2,4-dienoyl-CoA reductase SPS19, encoded by SPS19 [YNL202W].
- trans-2-C141-CoA -> trans-3-C14-CoA. Peroxisomal 2,4-dienoyl-CoA reductase SPS19, encoded by SPS19 [YNL202W].
- sucrose -> D-fructose + alpha-D-glucose. Invertase 2, encoded by SUC2 [YIL162W].
- D-fructose (m911) -> D-fructose (m378). Low-affinity glucose transporter HXT1, encoded by HXT15 [YDL245C] or HXT7 [YDR342C] or HXT6 [YDR343C] or HXT3 [YDR345C] or HXT13 [YEL069C] or HXT10 [YFL011W] or HXT4 [YHR092C] or HXT1 [YHR094C] or HXT5 [YHR096C] or HXT8 [YJL214W] or HXT9 [YJL219W] or HXT16 [YJR158W] or HXT2 [YMR011W] or HXT17 [YNR072W] or HXT11 [YOL156W].
- alpha-D-glucose (m960) -> alpha-D-glucose (m587). Galactose transporter, encoded by HXT15 [YDL245C] or HXT7 [YDR342C] or HXT6 [YDR343C] or HXT3 [YDR345C] or STL1 [YDR536W] or HXT13 [YEL069C] or HXT10 [YFL011W] or HXT4 [YHR092C] or HXT1 [YHR094C] or HXT5 [YHR096C] or HXT8 [YJL214W] or HXT9 [YJL219W] or HXT16 [YJR158W] or GAL2 [YLR081W] or HXT2 [YMR011W] or HXT17 [YNR072W] or HXT11 [YOL156W].
- sulfate (m1027) -> sulfate (m816). Sulfate permease 1, encoded by SUL1 [YBR294W] or VSB1 [YGR125W] or SUL2 [YLR092W].
- ADP + sulfate <-> 5'-adenylyl sulfate + phosphate. ADP-sulfurylase, encoded by APA1 [YCL050C].
- 5'-adenylyl sulfate + ATP -> 3'-phospho-5'-adenylyl sulfate + ADP. Adenylyl-sulfate kinase, encoded by MET14 [YKL001C].
- ATP + sulfate -> 5'-adenylyl sulfate + diphosphate. Sulfate adenylyltransferase, encoded by MET3 [YJR010W].
- sulfate -> H(+) + sulfate. Transport of sulfate, mitochondrial, no gene assigned.
- acyl CoAs -> CoA + acyl acids. Peroxisomal acyl-coenzyme A thioester hydrolase 1, encoded by TES1 [YJR019C].
- (S)-3-Methyl-2-oxopentanoate -> 2-methylbutyraldehyde + CO2. 3-Methyl-2-oxopentanoate decarboxylase, encoded by THI3 [YDL080C].
- pyridoxine (m1017) -> pyridoxine (m793). Vitamin B6 transporter TPN1, encoded by TPN1 [YGL186C].
- oxygen + pyridoxine <-> hydrogen peroxide + pyridoxal. Pyridoxamine 5'-phosphate oxidase, encoded by PDX3 [YBR035C].
- NH3 + oxygen + pyridoxal <-> hydrogen peroxide + pyridoxamine. Pyridoxamine 5'-phosphate oxidase, encoded by PDX3 [YBR035C].
- ATP + pyridoxamine -> ADP + pyridoxamine 5'-phosphate. Pyridoxine kinase, no gene assigned.
- oxygen + pyridoxamine 5'-phosphate -> NH3 + hydrogen peroxide + pyridoxal 5'-phosphate. Pyridoxamine 5'-phosphate oxidase, encoded by PDX3 [YBR035C].
- oxygen + pyridoxine 5'-phosphate <-> hydrogen peroxide + pyridoxal 5'-phosphate. Pyridoxamine 5'-phosphate oxidase, encoded by PDX3 [YBR035C].
- pyridoxamine 5'-phosphate -> phosphate + pyridoxamine. Hypothetical enzyme, no gene assigned.
- ATP + pyridoxal -> ADP + pyridoxal 5'-phosphate. Pyridoxine kinase, encoded by BUD16 [YEL029C] or BUD17 [YNR027W].
- ATP + pyridoxine -> ADP + pyridoxine 5'-phosphate. Pyridoxine kinase, no gene assigned.
- H(+) + potassium <-> potassium. High-affinity potassium transport protein, encoded by TRK1 [YJL129C].
- NADPH + thioredoxin disulfide -> NADP(+) + thioredoxin dithiol. Thioredoxin reductase 2, mitochondrial, encoded by TRR2 [YHR106W].
- ATP + D-fructose 1-phosphate -> ADP + beta-D-fructofuranose 1,6-bisphosphate. 1-phosphofructokinase (fructose 1-phosphate kinase), no gene assigned.
- 2-nonaprenyl-6-methoxyphenol + oxygen -> 2-nonaprenyl-6-methoxy-1,4-benzoquinone. 2-octaprenyl-6-methoxyphenol hydroxylase, no gene assigned.
- oxygen (m760) <-> oxygen (m1220). Transport of O2, mitochondrial, no gene assigned.
- CO2 (m359) <-> CO2 (m1095). Transport of CO2, mitochondrial, no gene assigned.
- NH3 (m519) <-> NH3 (m1145). Transport of NH3, mitochondrial, no gene assigned.
- 3-isopropylmalate (m1070) <-> 3-isopropylmalate (m255). Transport of 3-isopropylmalate, mitochondrial, no gene assigned.
- 4-methyl-2-oxopentanoate (m1081) <-> 4-methyl-2-oxopentanoate (m297). Transport of 4-methyl-2-oxopentanoate, mitochondrial, no gene assigned.
- 4-methyl-2-oxopentanoate <-> 3-Methylbutanal + CO2. 4-Methyl-2-oxopentanoate decarboxylase, encoded by ARO10 [YDR380W].
- 3-Methylbutanal + NADPH -> Isoamyl alcohol + NADP(+). aldehyde dehydrogenase (isoamyl alcohol, NADP), encoded by ADH6 [YMR318C] or ADH7 [YCR105W].
- CMP (m1094) <-> CMP (m358). Transport of CMP, mitochondrial, no gene assigned.
- malonate (m728) + phosphate (m1222) <-> phosphate (m768) + malonate (m1207). Transport of malonate, mitochondrial, no gene assigned.
- (R)-mevalonate (m150) <-> (R)-mevalonate (m1051). Transport of (R)-mevalonate, mitochondrial, no gene assigned.
- glycerone phosphate (m1192) -> glycerone phosphate (m678). Transport of glycerone phosphate, mitochondrial, no gene assigned.
- H(+) + sucrose -> sucrose. Transport of sucrose, extracellular, no gene assigned.
- methylglucoside (m1003) <-> methylglucoside (m739). Transport of a-methylglucoside, extracellular, no gene assigned.
- sorbose (m1021) <-> sorbose (m805). Transport of sorbose, extracellular, no gene assigned.
- D-arabinose (m910) <-> D-arabinose (m371). Transport of arabinose (low affinity), extracellular, no gene assigned.
- H(+) + beta-D-fucose <-> beta-D-fucose. Transport of fucose, extracellular, no gene assigned.
- H(+) + L-glucitol -> L-glucitol. Transport of glucitol, extracellular, no gene assigned.
- H(+) + glucosamine <-> glucosamine. Transport of glucosamine, extracellular, no gene assigned.
- D-mannitol + H(+) -> D-mannitol. Transport of mannitol, extracellular, no gene assigned.
- H(+) + melibiose -> melibiose. Transport of melibiose, extracellular, no gene assigned.
- melibiose -> D-galactose + alpha-D-glucose. Alpha-galactosidase, encoded by YBR184W.
- H(+) + N-acetyl-D-glucosamine -> N-acetyl-D-glucosamine. Transport of N-acetylglucosamine, extracellular, no gene assigned.
- D-rhamnose + H(+) -> D-rhamnose. Transport of rhamnose, extracellular, no gene assigned.
- D-ribose + H(+) -> D-ribose. Transport of ribose, extracellular, no gene assigned.
- H(+) + alpha,alpha-trehalose -> alpha,alpha-trehalose. Transport of trehalose, extracellular, no gene assigned.
- D-xylose (m917) <-> D-xylose (m397). Transport of D-xylose, extracellular, no gene assigned.
- D-xylose -> Xylitol. Aldose, encoded by GRE3 [YHR104W].
- H(+) + nicotinamide mononucleotide -> nicotinamide mononucleotide. Transport of nicotinamide mononucleotide, extracellular, no gene assigned.
- H(+) + adenosine -> adenosine. Transport of adenosine, extracellular, no gene assigned.
- H(+) + guanosine -> guanosine. Transport of guanosine, extracellular, no gene assigned.
- H(+) + cytidine -> cytidine. Transport of cytidine, extracellular, no gene assigned.
- H(+) + inosine -> inosine. Transport of inosine, extracellular, no gene assigned.
- H(+) + xanthosine -> xanthosine. Transport of xanthosine, extracellular, no gene assigned.
- H(+) + thymidine -> thymidine. Transport of thymidine, extracellular, no gene assigned.
- H(+) + deoxyinosine -> deoxyinosine. Transport of deoxyinosine, extracellular, no gene assigned.
- H(+) + deoxyguanosine -> deoxyguanosine. Transport of deoxyguanosine, extracellular, no gene assigned.
- H(+) + deoxyadenosine -> deoxyadenosine. Transport of deoxyadenosine, extracellular, no gene assigned.
- H(+) + deoxycytidine -> deoxycytidine. Transport of deoxycytidine, extracellular, no gene assigned.
- deoxycytidine -> NH3 + deoxyuridine. Cytidine deaminase, encoded by CDD1 [YLR245C].
- H(+) + deoxyuridine -> deoxyuridine. Transport of deoxyuridine, extracellular, no gene assigned.
- xanthine (m1035) <-> xanthine (m891). Transport of xanthine, extracellular, no gene assigned.
- myristic acid (m1005) -> myristic acid (m743). Transport of fatty acids, extracellular, no gene assigned.
- tetradecanoyl-9-ene acid (m1028) -> tetradecanoyl-9-ene acid (m837). Transport of fatty acids, extracellular, no gene assigned.
- ATP + CoA + tetradecanoyl-9-ene acid -> AMP + diphosphate + tetradecanoyl-9-ene-CoA. Long-chain-fatty-acid--CoA ligase 4, encoded by FAA4 [YMR246W].
- palmitic acid (m1011) -> palmitic acid (m762). Transport of fatty acids, extracellular, no gene assigned.
- hexadecanoyl-9-ene acid (m994) -> hexadecanoyl-9-ene acid (m691). Transport of fatty acids, extracellular, no gene assigned.
- stearic acid (m1024) -> stearic acid (m811). Transport of fatty acids, extracellular, no gene assigned.
- octadecanoyl-9-ene acid -> oleic acid. Transport of fatty acids, extracellular, no gene assigned.
- ATP + CoA + oleic acid -> AMP + diphosphate + octadecanoyl-9-ene-CoA. Long-chain-fatty-acid--CoA ligase 4, encoded by FAA4 [YMR246W].
- ATP -> ADP + phosphate. ATP drain flux for constant maintanence requirements, no gene assigned.
- methane (m1002) <-> methane (m737). Transport of methane, extracellular, no gene assigned.
- methane (m737) <-> methane (m1210). Transport of methane, mitochondrial, no gene assigned.
- oxidized glutathione (m1009) -> oxidized glutathione (m759). Transport of oxidized glutathione, extracellular, no gene assigned.
- spermine (m1023) -> spermine (m807). Transport of spermine, extracellular, no gene assigned.
- pimelic acid (m1014) -> pimelic acid (m779). Transport of pimelic acid, extracellular, no gene assigned.
- oxygen (m1010) <-> oxygen (m760). Transport of oxygen, extracellular, no gene assigned.
- CO2 (m907) <-> CO2 (m359). Transport of carbon dioxide, extracellular, no gene assigned.
- CMP -> D-ribose 5-phosphate + cytosine. CMP glycosylase, no gene assigned.
- dGMP -> deoxyguanosine + phosphate. 5'-nucleotidase, no gene assigned.
- dCMP -> deoxycytidine + phosphate. 5'-nucleotidase, no gene assigned.
- CMP -> cytidine + phosphate. 5'-nucleotidase, no gene assigned.
- AMP -> adenosine + phosphate. 5'-nucleotidase, no gene assigned.
- GTP -> guanosine + 3 phosphate. Nucleoside triphosphatase, no gene assigned.
- decanoic acid (m971) -> decanoic acid (m633). Fatty acid permease, no gene assigned.
- lauric acid (m998) -> lauric acid (m722). Fatty acid permease, no gene assigned.
- C24 acid (m905) -> C24 acid (m350). Fatty acid permease, no gene assigned.
- C26 acid (m906) -> C26 acid (m352). Fatty acid permease, no gene assigned.
- 5-aminolevulinate + H(+) -> 5-aminolevulinate. GABA-specific permease, encoded by UGA4 [YDL210W].
- 2 5-aminolevulinate -> porphobilinogen. Porphobilinogen synthase, encoded by HEM2 [YGL040C].
- 4 porphobilinogen -> 4 NH3 + hydroxymethylbilane. Porphobilinogen deaminase, encoded by HEM3 [YDL205C].
- hydroxymethylbilane -> uroporphyrinogen III. Uroporphyrinogen-III synthase, encoded by HEM4 [YOR278W].
- uroporphyrinogen III -> 4 CO2 + coproporphyrinogen. Uroporphyrinogen decarboxylase, encoded by HEM12 [YDR047W].
- coproporphyrinogen + oxygen -> 2 CO2 + protoporphyrinogen. Coproporphyrinogen III oxidase, encoded by HEM13 [YDR044W].
- ATP + tRNA(Trp) + L-tryptophan -> AMP + L-tryptophanyl-tRNA(Trp) + diphosphate. Tryptophanyl-tRNA synthetase, cytoplasmic, encoded by WRS1 [YOL097C].
- alpha-D-fucosides -> D-galactose + alpha-D-glucose. Alpha-galactosidase, encoded by YBR184W. Closed in the default model.
- raffinose -> D-galactose + sucrose. Alpha-galactosidase, encoded by YBR184W.
- phosphate + hydroxide <-> phosphate. Mitochondrial phosphate carrier protein 2, encoded by PIC2 [YER053C].
- ATP + L-proline + tRNA(Pro) -> AMP + diphosphate + L-prolyl-tRNA(Pro). Probable prolyl-tRNA synthetase, mitochondrial, encoded by AIM10 [YER087W].
- ATP + L-cysteine + tRNA(Cys) -> AMP + L-cysteinyl-tRNA(Cys) + diphosphate. Putative cysteine synthase, encoded by MCY1 [YGR012W].
- ATP + nicotinamide mononucleotide -> NAD(+) + diphosphate. Nicotinamide-nucleotide adenylyltransferase 1, encoded by NMA1 [YLR328W].
- ATP + GDP <-> ADP + GTP. Nucleoside diphosphate kinase, encoded by YNK1 [YKL067W].
- AMP + ITP <-> ADP + IDP. Adenylate kinase cytosolic, encoded by ADK1 [YDR226W].
- ATP + IDP <-> ADP + ITP. Nucleoside diphosphate kinase, encoded by YNK1 [YKL067W].
- NADPH + Oxidized glutathione -> NADP(+) + 2 Reduced glutathione. glutathione oxidoreductase, encoded by GRX5 [YPL059W] and GLR1 [YPL091W].
- Hydrogen peroxide + 2 Reduced glutathione -> Oxidized glutathione. glutathione peroxidase, mitochondria, encoded by GRX5 [YPL059W].